A KEGG organism pathway
Organism: Allobosea sp. F3-2 (Prokaryotes > Bacteria > Alphaproteobacteria > Allobosea)
Genes are placed on KEGG's reference pathway by orthology. The organism may not use every step.

Reaction sequence 1
Step 1: 5-(2-Hydroxyethyl)-4-methylthiazole => 4-Methyl-5-(2-phosphooxyethyl)thiazole. ATP + 5-(2-Hydroxyethyl)-4-methylthiazole <=> ADP + 4-Methyl-5-(2-phosphooxyethyl)thiazole (R04448, EC 2.7.1.50). Catalysed by hydroxyethylthiazole kinase: FQV39_18380.
Step 2: New starting compound: 4-Amino-5-hydroxymethyl-2-methylpyrimidine => 4-Amino-2-methyl-5-(phosphooxymethyl)pyrimidine. ATP + 4-Amino-5-hydroxymethyl-2-methylpyrimidine <=> ADP + 4-Amino-2-methyl-5-(phosphooxymethyl)pyrimidine (R03471, EC 2.7.1.49). Catalysed by hydroxymethylpyrimidine/phosphomethylpyrimidine kinase: thiD (FQV39_11085).
Step 3: 4-Amino-2-methyl-5-(phosphooxymethyl)pyrimidine => 4-Amino-5-hydroxymethyl-2-methylpyrimidine diphosphate. ATP + 4-Amino-2-methyl-5-(phosphooxymethyl)pyrimidine <=> ADP + 4-Amino-5-hydroxymethyl-2-methylpyrimidine diphosphate (R04509, EC 2.7.4.7). Catalysed by hydroxymethylpyrimidine/phosphomethylpyrimidine kinase: thiD.
Step 4: 4-Amino-5-hydroxymethyl-2-methylpyrimidine diphosphate + 4-Methyl-5-(2-phosphooxyethyl)thiazole => Thiamin monophosphate. 4-Amino-5-hydroxymethyl-2-methylpyrimidine diphosphate + 4-Methyl-5-(2-phosphooxyethyl)thiazole <=> Diphosphate + Thiamin monophosphate (R03223, EC 2.5.1.3). Catalysed by thiamine-phosphate pyrophosphorylase: FQV39_25800, FQV39_09000.

Reaction sequence 2 (genes listed for only part of it)
Step 1: Sulfur-carrier protein => Adenylyl-[sulfur-carrier protein]. Reaction R07459. No gene is listed for this step.
Step 2: Adenylyl-[sulfur-carrier protein] => Thiocarboxy-[sulfur-carrier protein]. Reaction R07461. No gene is listed for this step.
Step 3: New starting compound: Glycine => Iminoglycine. Glycine + Oxygen <=> Iminoglycine + Hydrogen peroxide (R07463, EC 1.4.3.19). Catalysed by glycine oxidase: thiO (FQV39_09015).
Step 4: 1-Deoxy-D-xylulose 5-phosphate + Iminoglycine + Thiocarboxy-[sulfur-carrier protein] => 2-[(2R,5Z)-2-Carboxy-4-methylthiazol-5(2H)-ylidene]ethyl phosphate. 1-Deoxy-D-xylulose 5-phosphate + Iminoglycine + Thiocarboxy-[sulfur-carrier protein] <=> 2-[(2R,5Z)-2-Carboxy-4-methylthiazol-5(2H)-ylidene]ethyl phosphate + Sulfur-carrier protein + 2 H2O (R10247, EC 2.8.1.10). Catalysed by thiazole synthase: FQV39_09005.
Step 5: 2-[(2R,5Z)-2-Carboxy-4-methylthiazol-5(2H)-ylidene]ethyl phosphate => 2-(2-Carboxy-4-methylthiazol-5-yl)ethyl phosphate. Reaction R09977. No gene is listed for this step.
Step 6: New starting compound: Aminoimidazole ribotide => 4-Amino-2-methyl-5-(phosphooxymethyl)pyrimidine. Aminoimidazole ribotide + S-Adenosyl-L-methionine <=> 4-Amino-2-methyl-5-(phosphooxymethyl)pyrimidine + 5'-Deoxyadenosine + L-Methionine + Formate + CO (R03472, EC 4.1.99.17). Catalysed by phosphomethylpyrimidine synthase: thiC (FQV39_18385).
Step 7: 4-Amino-2-methyl-5-(phosphooxymethyl)pyrimidine => 4-Amino-5-hydroxymethyl-2-methylpyrimidine diphosphate. Reaction R04509 (thiD), as in step 3 of reaction sequence 1.
Step 8: 4-Amino-5-hydroxymethyl-2-methylpyrimidine diphosphate + 2-(2-Carboxy-4-methylthiazol-5-yl)ethyl phosphate => Thiamin monophosphate. 4-Amino-5-hydroxymethyl-2-methylpyrimidine diphosphate + 2-(2-Carboxy-4-methylthiazol-5-yl)ethyl phosphate <=> Thiamin monophosphate + Diphosphate + CO2 (R10712, EC 2.5.1.3). Catalysed by thiamine-phosphate pyrophosphorylase: FQV39_25800, FQV39_09000.
Step 9: Thiamin monophosphate => Thiamin diphosphate. ATP + Thiamin monophosphate <=> ADP + Thiamin diphosphate (R00617, EC 2.7.4.16). Catalysed by thiamine-monophosphate kinase: thiL (FQV39_08505).

Further reactions
- Thiamin monophosphate => Thiamine. Thiamin monophosphate + H2O <=> Thiamine + Orthophosphate (R02135, EC 3.1.3.1). Catalysed by alkaline phosphatase: FQV39_15710.
- Thiamin diphosphate => Thiamin triphosphate. Thiamin diphosphate + ADP <=> Thiamin triphosphate + AMP (R11319, EC 2.7.4.3). Catalysed by adenylate kinase: FQV39_29095, FQV39_01330.
- D-Glyceraldehyde 3-phosphate + Pyruvate => 1-Deoxy-D-xylulose 5-phosphate. Pyruvate + D-Glyceraldehyde 3-phosphate <=> 1-Deoxy-D-xylulose 5-phosphate + CO2 (R05636, EC 2.2.1.7). Catalysed by 1-deoxy-D-xylulose-5-phosphate synthase: FQV39_11600.
- [Enzyme]-cysteine + L-Cysteine => [Enzyme]-S-sulfanylcysteine. [Enzyme]-cysteine + L-Cysteine <=> [Enzyme]-S-sulfanylcysteine + L-Alanine (R07460, EC 2.8.1.7). Catalysed by cysteine desulfurase: FQV39_04120, FQV39_04495.

The pathway described above: Thiamine metabolism - Allobosea sp. F3-2
KEGG pathway bof00730
Class: Metabolism > Metabolism of cofactors and vitamins

Modules complete in this genome
- Thiamine salvage pathway, HMP/HET => TMP (M00899)
